Glycolysis / Gluconeogenesis in Rhodomicrobium vannielii ATCC 17100
Subsystem of KBase model GCF_000166055.1, a genome-scale metabolic model of Rhodomicrobium vannielii ATCC 17100. It holds 19 reactions and 26 genes.
The model file names no subsystems; reactions are grouped by the subsystem or pathway that their identifiers have in BiGG, VMH, KEGG or MetaCyc, so a group may be only a fragment of its pathway.

reaction | equation | compartment | EC | gene rule | PMID
rxn00247_c0: ATP:oxaloacetate carboxy-lyase (transphosphorylating;phosphoenolpyruvate-forming) | ATP + Oxaloacetate => ADP + CO2 + Phosphoenolpyruvate | cytosol | 4.1.1.49 | RVAN_RS03275 | -
rxn00148_c0: ATP:pyruvate 2-O-phosphotransferase | ATP + Pyruvate <=> ADP + Phosphoenolpyruvate + H+ | cytosol | 2.7.1.40 | RVAN_RS03045 | -
rxn00459_c0: 2-phospho-D-glycerate hydro-lyase (phosphoenolpyruvate-forming) | 2-Phospho-D-glycerate <=> H2O + Phosphoenolpyruvate | cytosol | 4.2.1.11 | RVAN_RS05585 | -
rxn00781_c0: D-Glyceraldehyde-3-phosphate:NAD+ oxidoreductase(phosphorylating) | NAD + Phosphate + Glyceraldehyde3-phosphate <=> NADH + H+ + 1,3-Bisphospho-D-glycerate | cytosol | 1.2.1.12, 1.2.1.59 | RVAN_RS03080 | -
rxn01100_c0: ATP:3-phospho-D-glycerate 1-phosphotransferase | ATP + 3-Phosphoglycerate <=> ADP + 1,3-Bisphospho-D-glycerate | cytosol | 2.7.2.3 | RVAN_RS10745 | -
rxn00499_c0: (S)-Lactate:NAD+ oxidoreductase | NAD + L-Lactate <=> NADH + Pyruvate + H+ | cytosol | 1.1.1.27 | RVAN_RS04465 | -
rxn00011_c0: pyruvate:thiamin diphosphate acetaldehydetransferase (decarboxylating) | Pyruvate + TPP + H+ => CO2 + 2-Hydroxyethyl-ThPP | cytosol | 1.2.4.1, 2.2.1.6, 4.1.1.1 | (RVAN_RS11505 and RVAN_RS11500) or (RVAN_RS06695 and RVAN_RS06700) | -
rxn02342_c0: 2-(alpha-Hydroxyethyl)thiamine diphosphate:lipoamide | Lipoamide + 2-Hydroxyethyl-ThPP <=> TPP + S-Acetyldihydrolipoamide | cytosol | 1.2.4.1 | RVAN_RS06695 and RVAN_RS06700 | -
rxn01871_c0: acetyl-CoA:enzyme N6-(dihydrolipoyl)lysine S-acetyltransferase | Acetyl-CoA + Dihydrolipoamide <=> CoA + S-Acetyldihydrolipoamide | cytosol | 2.3.1.12 | RVAN_RS06685 | -
rxn00747_c0: D-glyceraldehyde-3-phosphate aldose-ketose-isomerase | Glyceraldehyde3-phosphate <=> Glycerone-phosphate | cytosol | 5.3.1.1 | RVAN_RS01815 | -
rxn08615_c0: glycogen synthase (ADPGlc) | ADPglucose + glycogen(n-1) <=> ADP + Glycogen | cytosol | 2.4.1.21 | RVAN_RS05700 | -
rxn01169_c0: ATP:beta-D-glucose 6-phosphotransferase | ATP + beta-D-Glucose <=> ADP + H+ + beta-D-Glucose 6-phosphate | cytosol | 2.7.1.1, 2.7.1.2 | RVAN_RS16680 | -
rxn02380_c0: beta-D-Glucose 6-phosphate ketol-isomerase | beta-D-Glucose 6-phosphate <=> D-fructose-6-phosphate | cytosol | 5.3.1.9 | RVAN_RS11060 | -
rxn01977_c0: alpha-D-Glucose 6-phosphate ketol-isomerase | D-glucose-6-phosphate <=> beta-D-Glucose 6-phosphate | cytosol | 5.1.3.15, 5.3.1.9 | RVAN_RS11060 | -
rxn01106_c0: 2-Phospho-D-glycerate 2,3-phosphomutase | 2-Phospho-D-glycerate <=> 3-Phosphoglycerate | cytosol | 5.4.2.1, 5.4.2.11, 5.4.2.12 | RVAN_RS03355 | -
rxn00543_c0: Ethanol:NAD+ oxidoreductase | NAD + Ethanol <=> NADH + H+ + Acetaldehyde | cytosol | 1.1.1.1, 1.1.1.71 | RVAN_RS08005 and RVAN_RS05300 and RVAN_RS05305 and RVAN_RS05170 | -
rxn00506_c0: Acetaldehyde:NAD+ oxidoreductase | H2O + NAD + Acetaldehyde => NADH + Acetate + 2 H+ | cytosol | 1.2.1.3, 1.2.1.5 | RVAN_RS09190 and RVAN_RS17190 | -
rxn00175_c0: Acetate:CoA ligase (AMP-forming) | ATP + CoA + Acetate <=> PPi + AMP + Acetyl-CoA + H+ | cytosol | 6.2.1.1 | RVAN_RS08390 and RVAN_RS18025 and RVAN_RS00600 | -
rxn00704_c0: alpha-D-Glucose 1-phosphate 1,6-phosphomutase | Glucose-1-phosphate <=> D-glucose-6-phosphate | cytosol | 5.4.2.2, 5.4.2.5 | RVAN_RS06980 | -

Genes: RVAN_RS03275, RVAN_RS06695, RVAN_RS06700, RVAN_RS03045, RVAN_RS03080, RVAN_RS09190, RVAN_RS17190, RVAN_RS11060, RVAN_RS04465, RVAN_RS01815, RVAN_RS05700, RVAN_RS06685, RVAN_RS16680, RVAN_RS10745, RVAN_RS03355, RVAN_RS08005, RVAN_RS05300, RVAN_RS05305, RVAN_RS05170, RVAN_RS11505, RVAN_RS11500, RVAN_RS05585, RVAN_RS08390, RVAN_RS18025, RVAN_RS00600, RVAN_RS06980